2702.168 (emmamglass/Gardnerella_Pangenome): Limonene and pinene degradation
Organism: Gardnerella vaginalis
4 reactions and 1 gene.
The model file names no subsystems; reactions are grouped by the subsystem or pathway that their identifiers have in BiGG, VMH, KEGG or MetaCyc, so a group may be only a fragment of its pathway.
Gene identifiers with a prefix, such as lmoi:VV02_08280, appear to be sequence matches in KEGG and can belong to other species.

- (4S,7R)-4-Isopropenyl-7-methyl-2-oxo-oxepanone + H2O -> (3S)-6-Hydroxy-3-isopropenyl-heptanoate + H+ in the cytosol. 4-isopropenyl-7-methyloxepan-2-one lactonohydrolase (EC 3.1.1.83), encoded by lmoi:VV02_08280.
- (3S,6S)-6-Isopropenyl-3-methyl-2-oxo-oxepanone -> (5S)-6-Hydroxy-5-isopropenyl-2-methylhexanoate in the cytosol. Monoterpene Epsilon-Lactone Hydrolase (EC 3.1.1.83), encoded by lmoi:VV02_08280.
- (4R,7R)-4-Isopropenyl-7-methyl-2-oxo-oxepanone -> (3R)-6-Hydroxy-3-isopropenyl-heptanoate in the cytosol. Monoterpene Epsilon-Lactone Hydrolase (EC 3.1.1.83), encoded by lmoi:VV02_08280.
- (3S,6R)-6-Isopropenyl-3-methyl-2-oxo-oxepanone -> (5R)-6-Hydroxy-5-isopropenyl-2-methylhexanoate in the cytosol. Isopropenylmethyloxepan-2-One Lactonohydrolase (EC 3.1.1.83), encoded by lmoi:VV02_08280.